# Cardiolipin Biosynthesis CL(a-13:0/18:0/19:0/20:0) (SMP0239605)

Organism: Homo sapiens
Category: Metabolite Pathway / Metabolic

## Summary
Cardiolipin (CL) is an important component of the inner mitochondrial membrane where it constitutes about 20% of the total lipid composition. It is essential for the optimal function of numerous enzymes that are involved in mitochondrial energy metabolism (Wikipedia). Cardiolipin biosynthesis occurs mainly in the mitochondria, but there also exists an alternative synthesis route for CDP-diacylglycerol that takes place in the endoplasmic reticulum. This second route may supplement this pathway. All membrane-localized enzymes are coloured dark green in the image. First, dihydroxyacetone phosphate (or glycerone phosphate) from glycolysis is used by the cytosolic enzyme glycerol-3-phosphate dehydrogenase [NAD(+)] to synthesize sn-glycerol 3-phosphate. Second, the mitochondrial outer membrane enzyme glycerol-3-phosphate acyltransferase esterifies an acyl-group to the sn-1 position of sn-glycerol 3-phosphate to form 1-acyl-sn-glycerol 3-phosphate (lysophosphatidic acid or LPA). Third, the enzyme 1-acyl-sn-glycerol-3-phosphate acyltransferase converts LPA into phosphatidic acid (PA or 1,2-diacyl-sn-glycerol 3-phosphate) by esterifying an acyl-group to the sn-2 position of the glycerol backbone. PA is then transferred to the inner mitochondrial membrane to continue cardiolipin synthesis. Fourth, magnesium-dependent phosphatidate cytidylyltransferase catalyzes the conversion of PA into CDP-diacylglycerol. Fifth, CDP-diacylglycerol--glycerol-3-phosphate 3-phosphatidyltransferase synthesizes phosphatidylglycerophosphate (PGP). Sixth, phosphatidylglycerophosphatase and protein-tyrosine phosphatase dephosphorylates PGP to form phosphatidylglycerol (PG). Last, cardiolipin synthase catalyzes the synthesis of cardiolipin by transferring a phosphatidyl group from a second CDP-diacylglycerol to PG. It requires a divalent metal cation cofactor.

## Reactions among these elements
1. Dihydroxyacetone phosphate + NADH => Glycerol 3-phosphate + NAD; catalyst: Glycerol-3-phosphate dehydrogenase [NAD(+)], cytoplasmic (GPD1)
2. Anteisotridecanoyl-CoA + Glycerol 3-phosphate => Coenzyme A + LysoPA(a-13:0/0:0); catalyst: Glycerol-3-phosphate acyltransferase (GPAM)

## Proteins
Glycerol-3-phosphate dehydrogenase [NAD(+)], cytoplasmic (GPD1, P21695); 1-Acyl-sn-glycerol-3-phosphate acyltransferase epsilon (AGPAT5, Q9NUQ2); Phosphatidate cytidylyltransferase 2 (CDS2, O95674); CDP-diacylglycerol--glycerol-3-phosphate 3-phosphatidyltransferase, mitochondrial (PGS1, Q32NB8); Phosphatidylglycerophosphatase and protein-tyrosine phosphatase 1 (PTPMT1, Q8WUK0); Cardiolipin synthase (CRLS1, Q9UJA2); Glycerol-3-phosphate acyltransferase

## Genes in the diagram
GPAM

## Metabolites
Anteisotridecanoyl-CoA; Coenzyme A; Cytidine monophosphate; Cytidine triphosphate; Dihydroxyacetone phosphate; Glycerol 3-phosphate; Hydrogen Ion; LysoPA(a-13:0/0:0); NAD; NADH; PG(16:0/16:0); Phosphate; Pyrophosphate; Stearoyl-CoA; Water

## References
PMID 16678169, PMID 21173190, PMID 22409430, PMID 18238778, PMID 16460752, PMID 24549054, PMID 7772607, PMID 14702039, PMID 17974005